Cardiolipin Biosynthesis CL(8:0/8:0/a-13:0/i-15:0) (SMP0288647)

Organism: Homo sapiens
Category: Metabolite Pathway / Metabolic

Reactions among these elements:
1. Dihydroxyacetone phosphate + NADH => Glycerol 3-phosphate + NAD; catalyst: Glycerol-3-phosphate dehydrogenase [NAD(+)], cytoplasmic (GPD1)
2. Octanoyl-CoA + Glycerol 3-phosphate => Coenzyme A + LysoPA(8:0/0:0); catalyst: Glycerol-3-phosphate acyltransferase (GPAM)
3. LysoPA(8:0/0:0) + Octanoyl-CoA => Coenzyme A + PA(8:0/8:0); catalyst: 1-Acyl-sn-glycerol-3-phosphate acyltransferase epsilon

Proteins:
Glycerol-3-phosphate dehydrogenase [NAD(+)], cytoplasmic (GPD1, P21695); 1-Acyl-sn-glycerol-3-phosphate acyltransferase epsilon (AGPAT5, Q9NUQ2); Phosphatidate cytidylyltransferase 2 (CDS2, O95674); CDP-diacylglycerol--glycerol-3-phosphate 3-phosphatidyltransferase, mitochondrial (PGS1, Q32NB8); Phosphatidylglycerophosphatase and protein-tyrosine phosphatase 1 (PTPMT1, Q8WUK0); Cardiolipin synthase (CRLS1, Q9UJA2); Glycerol-3-phosphate acyltransferase

Genes in the diagram:
GPAM

Metabolites:
CDP-DG(a-13:0/i-15:0); Coenzyme A; Cytidine monophosphate; Cytidine triphosphate; Dihydroxyacetone phosphate; Glycerol 3-phosphate; Hydrogen Ion; LysoPA(8:0/0:0); NAD; NADH; Octanoyl-CoA; PA(8:0/8:0); PG(16:0/16:0); Phosphate; Pyrophosphate; Water

Description:
Cardiolipin (CL) is an important component of the inner mitochondrial membrane where it constitutes about 20% of the total lipid composition. It is essential for the optimal function of numerous enzymes that are involved in mitochondrial energy metabolism (Wikipedia). Cardiolipin biosynthesis occurs mainly in the mitochondria, but there also exists an alternative synthesis route for CDP-diacylglycerol that takes place in the endoplasmic reticulum. This second route may supplement this pathway. All membrane-localized enzymes are coloured dark green in the image. First, dihydroxyacetone phosphate (or glycerone phosphate) from glycolysis is used by the cytosolic enzyme glycerol-3-phosphate dehydrogenase [NAD(+)] to synthesize sn-glycerol 3-phosphate. Second, the mitochondrial outer membrane enzyme glycerol-3-phosphate acyltransferase esterifies an acyl-group to the sn-1 position of sn-glycerol 3-phosphate to form 1-acyl-sn-glycerol 3-phosphate (lysophosphatidic acid or LPA). Third, the enzyme 1-acyl-sn-glycerol-3-phosphate acyltransferase converts LPA into phosphatidic acid (PA or 1,2-diacyl-sn-glycerol 3-phosphate) by esterifying an acyl-group to the sn-2 position of the glycerol backbone. PA is then transferred to the inner mitochondrial membrane to continue cardiolipin synthesis. Fourth, magnesium-dependent phosphatidate cytidylyltransferase catalyzes the conversion of PA into CDP-diacylglycerol. Fifth, CDP-diacylglycerol--glycerol-3-phosphate 3-phosphatidyltransferase synthesizes phosphatidylglycerophosphate (PGP). Sixth, phosphatidylglycerophosphatase and protein-tyrosine phosphatase dephosphorylates PGP to form phosphatidylglycerol (PG). Last, cardiolipin synthase catalyzes the synthesis of cardiolipin by transferring a phosphatidyl group from a second CDP-diacylglycerol to PG. It requires a divalent metal cation cofactor.

References:
PMID 16678169, PMID 21173190, PMID 22409430, PMID 16460752, PMID 24549054, PMID 7772607, PMID 14702039, PMID 17974005